Metabolic pathways - Salinisphaera sp. LB1 (part 4 of 8)
KEGG pathway saln01100
Organism: Salinisphaera sp. LB1 (Prokaryotes > Bacteria > other Gammaproteobacteria > Salinisphaera)
Genes are placed on KEGG's reference pathway by orthology. The organism may not use every step.

KDO2-lipid A biosynthesis, Raetz pathway, LpxL-LpxM type (module M00060, partly present):
(2) UDP-3-O-(3-hydroxytetradecanoyl)-N-acetylglucosamine <=> UDP-3-O-(3-hydroxytetradecanoyl)-D-glucosamine. UDP-3-O-(3-hydroxytetradecanoyl)-N-acetylglucosamine + H2O <=> UDP-3-O-(3-hydroxytetradecanoyl)-D-glucosamine + Acetate (R04587, EC 3.5.1.108). Catalysed by UDP-3-O-[3-hydroxymyristoyl] N-acetylglucosamine deacetylase: SALB1_2332.
(3) UDP-3-O-(3-hydroxytetradecanoyl)-D-glucosamine <=> UDP-2,3-bis(3-hydroxytetradecanoyl)glucosamine. UDP-3-O-(3-hydroxytetradecanoyl)-D-glucosamine + (3R)-3-Hydroxytetradecanoyl-[acyl-carrier protein] <=> UDP-2,3-bis(3-hydroxytetradecanoyl)glucosamine + Acyl-carrier protein (R04550, EC 2.3.1.191). Catalysed by UDP-3-O-[3-hydroxymyristoyl] glucosamine N-acyltransferase: SALB1_2850.
(4) UDP-2,3-bis(3-hydroxytetradecanoyl)glucosamine <=> Lipid X. UDP-2,3-bis(3-hydroxytetradecanoyl)glucosamine + H2O <=> UMP + Lipid X (R04549, EC 3.6.1.54). Catalysed by UDP-2,3-diacylglucosamine hydrolase: SALB1_3245.
(5) UDP-2,3-bis(3-hydroxytetradecanoyl)glucosamine + Lipid X <=> Lipid A disaccharide. UDP-2,3-bis(3-hydroxytetradecanoyl)glucosamine + Lipid X <=> UDP + Lipid A disaccharide (R04606, EC 2.4.1.182). Catalysed by lipid-A-disaccharide synthase: SALB1_2853.
(6) Lipid A disaccharide <=> 2,3,2'3'-Tetrakis(3-hydroxytetradecanoyl)-D-glucosaminyl-1,6-beta-D-glucosamine 1,4'-bisphosphate. ATP + Lipid A disaccharide <=> ADP + 2,3,2'3'-Tetrakis(3-hydroxytetradecanoyl)-D-glucosaminyl-1,6-beta-D-glucosamine 1,4'-bisphosphate (R04657, EC 2.7.1.130). Catalysed by tetraacyldisaccharide 4'-kinase: SALB1_2793.
(7) 2,3,2'3'-Tetrakis(3-hydroxytetradecanoyl)-D-glucosaminyl-1,6-beta-D-glucosamine 1,4'-bisphosphate <=> 3-Deoxy-D-manno-octulosonyl-lipid IV(A). 2,3,2'3'-Tetrakis(3-hydroxytetradecanoyl)-D-glucosaminyl-1,6-beta-D-glucosamine 1,4'-bisphosphate + CMP-3-deoxy-D-manno-octulosonate <=> 3-Deoxy-D-manno-octulosonyl-lipid IV(A) + CMP (R04658, EC 2.4.99.12). Catalysed by 3-deoxy-D-manno-octulosonic-acid transferase: SALB1_0112.
(8) 3-Deoxy-D-manno-octulosonyl-lipid IV(A) <=> KDO2-lipid IVA. 3-Deoxy-D-manno-octulosonyl-lipid IV(A) + CMP-3-deoxy-D-manno-octulosonate <=> KDO2-lipid IVA + CMP (R05074, EC 2.4.99.13). Catalysed by 3-deoxy-D-manno-octulosonic-acid transferase: SALB1_0112.
(9) KDO2-lipid IVA <=> Lauroyl-KDO2-lipid IV(A). Dodecanoyl-[acyl-carrier protein] + KDO2-lipid IVA <=> Lauroyl-KDO2-lipid IV(A) + Acyl-carrier protein (R05146, EC 2.3.1.241). Catalysed by Kdo2-lipid IVA lauroyltransferase/acyltransferase: SALB1_0114, SALB1_2341.
(10) Lauroyl-KDO2-lipid IV(A) <=> KDO2-lipid A. Reaction R05075. No gene is listed for this step.

Methionine biosynthesis, aspartate => homoserine => methionine (module M00017, partly present):
(1) L-Aspartate <=> 4-Phospho-L-aspartate. Reaction R00480 (SALB1_0285), as in step 1 of module M00016.
(2) 4-Phospho-L-aspartate <=> L-Aspartate 4-semialdehyde. Reaction R02291 (SALB1_1034), as in step 2 of module M00016.
(3) L-Aspartate 4-semialdehyde <=> L-Homoserine. Reaction R01773 (SALB1_2869), as in step 3 of module M00018. Alternatively: Reaction R01775 (SALB1_2869), as in step 3 of module M00018.
(4) L-Homoserine <=> O-Succinyl-L-homoserine. Succinyl-CoA + L-Homoserine <=> CoA + O-Succinyl-L-homoserine (R01777, EC 2.3.1.46). Catalysed by homoserine O-acetyltransferase/O-succinyltransferase: SALB1_0135.
(5) O-Succinyl-L-homoserine <=> L-Cystathionine. Reaction R03260. No gene is listed for this step.
(6) From the product of step 3: L-Homoserine <=> O-Phospho-L-homoserine. Reaction R01771 (SALB1_0524), as in step 4 of module M00018.
(7) O-Phospho-L-homoserine <=> L-Cystathionine. Reaction R13363. No gene is listed for this step.
(8) L-Cystathionine <=> L-Homocysteine. L-Cystathionine + H2O <=> L-Homocysteine + Ammonia + Pyruvate (R01286, EC 4.4.1.13). Catalysed by cysteine-S-conjugate beta-lyase: SALB1_3451.
(9) L-Homocysteine <=> L-Methionine. 5-Methyltetrahydrofolate + L-Homocysteine <=> Tetrahydrofolate + L-Methionine (R00946, EC 2.1.1.13). Catalysed by 5-methyltetrahydrofolate--homocysteine methyltransferase: SALB1_1261, SALB1_1263. Alternatively: 5-Methyltetrahydropteroyltri-L-glutamate + L-Homocysteine <=> Tetrahydropteroyltri-L-glutamate + L-Methionine (R04405, EC 2.1.1.14). Catalysed by 5-methyltetrahydropteroyltriglutamate--homocysteine methyltransferase: SALB1_1537.

Reductive citrate cycle (Arnon-Buchanan cycle) (module M00173, partly present):
(1) Acetyl-CoA <=> Pyruvate. Reaction R01196 or R10866. No gene is listed for this step.
(2) Pyruvate <=> Phosphoenolpyruvate. ATP + Pyruvate + H2O <=> AMP + Phosphoenolpyruvate + Orthophosphate (R00199, EC 2.7.9.2). Catalysed by pyruvate, water dikinase: SALB1_3440.
(3) Phosphoenolpyruvate <=> Oxaloacetate. Orthophosphate + Oxaloacetate <=> H2O + Phosphoenolpyruvate + CO2 (R00345, EC 4.1.1.31). Catalysed by phosphoenolpyruvate carboxylase: SALB1_3569.
(4) Oxaloacetate <=> (S)-Malate. Reaction R00342 (SALB1_0485), as in step 10 of module M00009.
(5) (S)-Malate <=> Fumarate. Reaction R01082 (SALB1_2888), as in step 9 of module M00009.
(6) Fumarate <=> Succinate. Reaction R02164 (SALB1_2758, SALB1_2759, SALB1_3751, SALB1_2756, SALB1_2757), as in step 8 of module M00009.
(7) Succinate <=> Succinyl-CoA. Reaction R00405 (SALB1_2361, SALB1_2360), as in step 7 of module M00009.
(8) Succinyl-CoA <=> 2-Oxoglutarate. Reaction R01197. No gene is listed for this step.
(9) 2-Oxoglutarate <=> Isocitrate. Reaction R00267 (SALB1_2496), as in step 3 of module M00009.
(10) Isocitrate <=> cis-Aconitate. Reaction R01900 (SALB1_2217, SALB1_3186, SALB1_3728), as in step 2 of module M00009.
(11) cis-Aconitate <=> Citrate. Reaction R01325 (SALB1_2217, SALB1_3186, SALB1_3728), as in step 2 of module M00009.
(12) Citrate <=> (3S)-Citryl-CoA. Reaction R01322. No gene is listed for this step.
(13) (3S)-Citryl-CoA <=> Oxaloacetate + Acetyl-CoA. Reaction R00354. No gene is listed for this step.

Riboflavin biosynthesis, plants and bacteria, GTP => riboflavin/FMN/FAD (module M00125, partly present):
(1) GTP <=> 2,5-Diamino-6-(5-phospho-D-ribosylamino)pyrimidin-4(3H)-one. GTP + 4 H2O <=> Formate + 2,5-Diamino-6-(5-phospho-D-ribosylamino)pyrimidin-4(3H)-one + 2 Orthophosphate (R00425, EC 3.5.4.25). Catalysed by GTP cyclohydrolase II: SALB1_3100.
(2) 2,5-Diamino-6-(5-phospho-D-ribosylamino)pyrimidin-4(3H)-one <=> 5-Amino-6-(5'-phosphoribosylamino)uracil. 2,5-Diamino-6-(5-phospho-D-ribosylamino)pyrimidin-4(3H)-one + H2O <=> 5-Amino-6-(5'-phosphoribosylamino)uracil + Ammonia (R03459, EC 3.5.4.26). Catalysed by diaminohydroxyphosphoribosylaminopyrimidine deaminase / 5-amino-6-(5-phosphoribosylamino)uracil reductase: SALB1_3101, SALB1_3701.
(3) 5-Amino-6-(5'-phosphoribosylamino)uracil <=> 5-Amino-6-(5'-phospho-D-ribitylamino)uracil. 5-Amino-6-(5'-phospho-D-ribitylamino)uracil + NADP+ <=> 5-Amino-6-(5'-phosphoribosylamino)uracil + NADPH + H+ (R03458, EC 1.1.1.193). Catalysed by diaminohydroxyphosphoribosylaminopyrimidine deaminase / 5-amino-6-(5-phosphoribosylamino)uracil reductase: SALB1_3101, SALB1_3701.
(4) 5-Amino-6-(5'-phospho-D-ribitylamino)uracil <=> 5-Amino-6-(1-D-ribitylamino)uracil. Reaction R07280. No gene is listed for this step.
(5) New starting compound: D-Ribulose 5-phosphate <=> L-3,4-Dihydroxybutan-2-one 4-phosphate. D-Ribulose 5-phosphate <=> L-3,4-Dihydroxybutan-2-one 4-phosphate + Formate (R07281, EC 4.1.99.12). Catalysed by 3,4-dihydroxy 2-butanone 4-phosphate synthase: SALB1_0378.
(6) 5-Amino-6-(1-D-ribitylamino)uracil + L-3,4-Dihydroxybutan-2-one 4-phosphate <=> 6,7-Dimethyl-8-(D-ribityl)lumazine. 5-Amino-6-(1-D-ribitylamino)uracil + L-3,4-Dihydroxybutan-2-one 4-phosphate <=> 6,7-Dimethyl-8-(D-ribityl)lumazine + 2 H2O + Orthophosphate (R04457, EC 2.5.1.78). Catalysed by 6,7-dimethyl-8-ribityllumazine synthase: SALB1_3699.
(7) 6,7-Dimethyl-8-(D-ribityl)lumazine <=> Riboflavin. 2 6,7-Dimethyl-8-(D-ribityl)lumazine <=> Riboflavin + 5-Amino-6-(1-D-ribitylamino)uracil (R00066, EC 2.5.1.9). Catalysed by riboflavin synthase: SALB1_3700.
(8) Riboflavin <=> FMN. ATP + Riboflavin <=> ADP + FMN (R00549, EC 2.7.1.26). Catalysed by riboflavin kinase / FMN adenylyltransferase: SALB1_2817.
(9) FMN <=> FAD. ATP + FMN <=> Diphosphate + FAD (R00161, EC 2.7.7.2). Catalysed by riboflavin kinase / FMN adenylyltransferase: SALB1_2817.

Methionine salvage pathway (module M00034, partly present):
(1) L-Methionine <=> S-Adenosyl-L-methionine. Orthophosphate + Diphosphate + S-Adenosyl-L-methionine <=> ATP + L-Methionine + H2O (R00177, EC 2.5.1.6). Catalysed by S-adenosylmethionine synthetase: SALB1_0385.
(2) S-Adenosyl-L-methionine <=> S-Adenosylmethioninamine. S-Adenosyl-L-methionine + H+ <=> S-Adenosylmethioninamine + CO2 (R00178, EC 4.1.1.50). Catalysed by S-adenosylmethionine decarboxylase: SALB1_1939.
(3) S-Adenosylmethioninamine <=> 5'-Methylthioadenosine. S-Adenosylmethioninamine + Putrescine <=> 5'-Methylthioadenosine + Spermidine (R01920, EC 2.5.1.16). Catalysed by spermidine synthase: SALB1_2095.
(4) 5'-Methylthioadenosine <=> 5-Methylthio-D-ribose. 5'-Methylthioadenosine + H2O <=> Adenine + 5-Methylthio-D-ribose (R01401, EC 3.2.2.9). Catalysed by adenosylhomocysteine nucleosidase: SALB1_2149.
(5) 5-Methylthio-D-ribose <=> S-Methyl-5-thio-D-ribose 1-phosphate. Reaction R04143. No gene is listed for this step.
  Alternative to steps 4-5: 5'-Methylthioadenosine <=> S-Methyl-5-thio-D-ribose 1-phosphate. 5'-Methylthioadenosine + Orthophosphate <=> Adenine + S-Methyl-5-thio-D-ribose 1-phosphate (R01402, EC 2.4.2.28). Catalysed by purine-nucleoside/S-methyl-5'-thioadenosine phosphorylase / adenosine deaminase: SALB1_2366.
(6) S-Methyl-5-thio-D-ribose 1-phosphate <=> S-Methyl-5-thio-D-ribulose 1-phosphate (R04420, EC 5.3.1.23). Catalysed by methylthioribose-1-phosphate isomerase: SALB1_1398.
(7) S-Methyl-5-thio-D-ribulose 1-phosphate <=> 2,3-Diketo-5-methylthiopentyl-1-phosphate. Reaction R07392. No gene is listed for this step.
(8) 2,3-Diketo-5-methylthiopentyl-1-phosphate <=> 2-Hydroxy-3-keto-5-methylthiopentenyl-1-phosphate. Reaction R07393. No gene is listed for this step.
(9) 2-Hydroxy-3-keto-5-methylthiopentenyl-1-phosphate <=> 1,2-Dihydroxy-5-(methylthio)pent-1-en-3-one. 2-Hydroxy-3-keto-5-methylthiopentenyl-1-phosphate + H2O <=> 1,2-Dihydroxy-5-(methylthio)pent-1-en-3-one + Orthophosphate (R07394, EC 3.1.3.87). Catalysed by 2-hydroxy-3-keto-5-methylthiopentenyl-1-phosphate phosphatase: SALB1_0753.
  Alternative to steps 8-9: 2,3-Diketo-5-methylthiopentyl-1-phosphate <=> 1,2-Dihydroxy-5-(methylthio)pent-1-en-3-one. 2,3-Diketo-5-methylthiopentyl-1-phosphate + H2O <=> 1,2-Dihydroxy-5-(methylthio)pent-1-en-3-one + Orthophosphate (R07395, EC 3.1.3.77). Catalysed by enolase-phosphatase E1: SALB1_1399.
(10) 1,2-Dihydroxy-5-(methylthio)pent-1-en-3-one <=> 4-Methylthio-2-oxobutanoic acid. Reaction R07364. No gene is listed for this step.
(11) 4-Methylthio-2-oxobutanoic acid => L-Methionine. Reaction R07396 or R12507. No gene is listed for this step.

Pimeloyl-ACP biosynthesis, BioC-BioH pathway, malonyl-ACP => pimeloyl-ACP (module M00572, partly present):
(1) Malonyl-[acyl-carrier protein] <=> Malonyl-[acp] methyl ester. Reaction R09543. No gene is listed for this step.
(2) Malonyl-[acp] methyl ester <=> 3-Ketoglutaryl-[acp] methyl ester. Malonyl-[acp] methyl ester + Malonyl-[acyl-carrier protein] <=> 3-Ketoglutaryl-[acp] methyl ester + CO2 + Acyl-carrier protein (R10115, EC 2.3.1.179, 2.3.1.41). Catalysed by 3-oxoacyl-[acyl-carrier-protein] synthase I: SALB1_3283; 3-oxoacyl-[acyl-carrier-protein] synthase II: SALB1_3179.
(3) 3-Ketoglutaryl-[acp] methyl ester <=> 3-Hydroxyglutaryl-[acp] methyl ester. 3-Ketoglutaryl-[acp] methyl ester + NADPH + H+ <=> 3-Hydroxyglutaryl-[acp] methyl ester + NADP+ (R10116, EC 1.1.1.100). Catalysed by 3-oxoacyl-[acyl-carrier protein] reductase: SALB1_1786, SALB1_2006, SALB1_2528, SALB1_3181, SALB1_3294.
(4) 3-Hydroxyglutaryl-[acp] methyl ester <=> Enoylglutaryl-[acp] methyl ester. 3-Hydroxyglutaryl-[acp] methyl ester <=> Enoylglutaryl-[acp] methyl ester + H2O (R10117, EC 4.2.1.59). Catalysed by 3-hydroxyacyl-[acyl-carrier-protein] dehydratase: SALB1_2851.
(5) Enoylglutaryl-[acp] methyl ester <=> Glutaryl-[acp] methyl ester. Enoylglutaryl-[acp] methyl ester + NADPH + H+ <=> Glutaryl-[acp] methyl ester + NADP+ (R10118, EC 1.3.1.10). Catalysed by enoyl-[acyl-carrier protein] reductase I: SALB1_2433.
(6) Glutaryl-[acp] methyl ester <=> 3-Ketopimeloyl-[acp] methyl ester. Glutaryl-[acp] methyl ester + Malonyl-[acyl-carrier protein] <=> 3-Ketopimeloyl-[acp] methyl ester + CO2 + Acyl-carrier protein (R10119, EC 2.3.1.179, 2.3.1.41). Catalysed by 3-oxoacyl-[acyl-carrier-protein] synthase I: SALB1_3283; 3-oxoacyl-[acyl-carrier-protein] synthase II: SALB1_3179.
(7) 3-Ketopimeloyl-[acp] methyl ester <=> 3-Hydroxypimeloyl-[acp] methyl ester. 3-Ketopimeloyl-[acp] methyl ester + NADPH + H+ <=> 3-Hydroxypimeloyl-[acp] methyl ester + NADP+ (R10120, EC 1.1.1.100). Catalysed by 3-oxoacyl-[acyl-carrier protein] reductase: SALB1_1786, SALB1_2006, SALB1_2528, SALB1_3181, SALB1_3294.
(8) 3-Hydroxypimeloyl-[acp] methyl ester <=> Enoylpimeloyl-[acp] methyl ester. 3-Hydroxypimeloyl-[acp] methyl ester <=> Enoylpimeloyl-[acp] methyl ester + H2O (R10121, EC 4.2.1.59). Catalysed by 3-hydroxyacyl-[acyl-carrier-protein] dehydratase: SALB1_2851.
(9) Enoylpimeloyl-[acp] methyl ester <=> Pimeloyl-[acyl-carrier protein] methyl ester. Enoylpimeloyl-[acp] methyl ester + NADPH + H+ <=> Pimeloyl-[acyl-carrier protein] methyl ester + NADP+ (R10122, EC 1.3.1.10). Catalysed by enoyl-[acyl-carrier protein] reductase I: SALB1_2433.
(10) Pimeloyl-[acyl-carrier protein] methyl ester <=> Pimeloyl-[acyl-carrier protein]. Reaction R09725. No gene is listed for this step.

Heme biosynthesis, bacteria, glutamyl-tRNA => coproporphyrin III => heme (module M00926, partly present):
(1) L-Glutamyl-tRNA(Glu) <=> (S)-4-Amino-5-oxopentanoate. Reaction R04109 (SALB1_0303, SALB1_3745), as in step 2 of module M00121.
(2) (S)-4-Amino-5-oxopentanoate <=> 5-Aminolevulinate. Reaction R02272 (SALB1_0395, SALB1_2910), as in step 3 of module M00121.
(3) 5-Aminolevulinate <=> Porphobilinogen. Reaction R00036 (SALB1_0490), as in step 4 of module M00121.
(4) Porphobilinogen <=> Hydroxymethylbilane. Reaction R00084 (SALB1_0615), as in step 5 of module M00121.
(5) Hydroxymethylbilane <=> Uroporphyrinogen III. Reaction R03165 (SALB1_0614, SALB1_1793), as in step 6 of module M00121.
(6) Uroporphyrinogen III <=> Coproporphyrinogen III. Reaction R03197 (SALB1_0478), as in step 7 of module M00121.
(7) Coproporphyrinogen III <=> Coproporphyrin III. Coproporphyrinogen III + 3 Oxygen <=> Coproporphyrin III + 3 Hydrogen peroxide (R04178, EC 1.3.3.15). Catalysed by protoporphyrinogen/coproporphyrinogen III oxidase: SALB1_2043.
(8) Coproporphyrin III <=> Fe-coproporphyrin III. Fe-coproporphyrin III + 2 H+ <=> Coproporphyrin III + Fe2+ (R11329, EC 4.99.1.9). Catalysed by protoporphyrin/coproporphyrin ferrochelatase: SALB1_0123.
(9) Fe-coproporphyrin III <=> Heme. Reaction R11522. No gene is listed for this step.

PreQ1 biosynthesis, GTP => 7-Aminomethyl-7-deazaguanine (module M00988, partly present):
(1) GTP <=> Formamidopyrimidine nucleoside triphosphate. Reaction R00428 (SALB1_2110), as in step 1 of module M00126.
(2) Formamidopyrimidine nucleoside triphosphate <=> 2,5-Diaminopyrimidine nucleoside triphosphate. Reaction R05046 (SALB1_2110), as in step 2 of module M00126.
(3) 2,5-Diaminopyrimidine nucleoside triphosphate <=> 2,5-Diamino-6-(5'-triphosphoryl-3',4'-trihydroxy-2'-oxopentyl)-amino-4-oxopyrimidine. Reaction R05048 (SALB1_2110), as in step 3 of module M00126.
(4) 2,5-Diamino-6-(5'-triphosphoryl-3',4'-trihydroxy-2'-oxopentyl)-amino-4-oxopyrimidine <=> 7,8-Dihydroneopterin 3'-triphosphate. Reaction R04639 (SALB1_2110), as in step 4 of module M00126.
(5) 7,8-Dihydroneopterin 3'-triphosphate <=> 6-Carboxy-5,6,7,8-tetrahydropterin. Reaction R09959. No gene is listed for this step.
(6) 6-Carboxy-5,6,7,8-tetrahydropterin <=> 7-Carboxy-7-carbaguanine. 6-Carboxy-5,6,7,8-tetrahydropterin <=> 7-Carboxy-7-carbaguanine + Ammonia (R10002, EC 4.3.99.3). Catalysed by 7-carboxy-7-deazaguanine synthase: SALB1_2939.
(7) 7-Carboxy-7-carbaguanine <=> 7-Cyano-7-carbaguanine. 2 ATP + Ammonia + 7-Carboxy-7-carbaguanine <=> 2 AMP + 2 Diphosphate + 7-Cyano-7-carbaguanine (R09978, EC 6.3.4.20). Catalysed by 7-cyano-7-deazaguanine synthase: SALB1_2940.
(8) 7-Cyano-7-carbaguanine <=> 7-Aminomethyl-7-carbaguanine. 7-Aminomethyl-7-carbaguanine + 2 NADP+ <=> 7-Cyano-7-carbaguanine + 2 NADPH + 2 H+ (R07605, EC 1.7.1.13). Catalysed by 7-cyano-7-deazaguanine reductase: SALB1_3390.

Formaldehyde assimilation, serine pathway (module M00346, partly present):
(1) Glycine <=> L-Serine. 5,10-Methylenetetrahydrofolate + Glycine + H2O <=> Tetrahydrofolate + L-Serine (R00945, EC 2.1.2.1). Catalysed by glycine hydroxymethyltransferase: SALB1_0918, SALB1_3703.
(2) L-Serine <=> Hydroxypyruvate. Reaction R00588. No gene is listed for this step.
(3) Hydroxypyruvate <=> D-Glycerate. D-Glycerate + NAD+ <=> Hydroxypyruvate + NADH + H+ (R01388, EC 1.1.1.29, 1.1.1.81). Catalysed by glycerate dehydrogenase: SALB1_0389; glyoxylate/hydroxypyruvate/2-ketogluconate reductase: SALB1_1137.
(4) D-Glycerate <=> 2-Phospho-D-glycerate. D-Glycerate + ATP <=> 2-Phospho-D-glycerate + ADP (R08572, EC 2.7.1.165). Catalysed by glycerate 2-kinase: SALB1_1014.
(5) 2-Phospho-D-glycerate <=> Phosphoenolpyruvate. Reaction R00658 (SALB1_2860), as in step 9 of module M00001.
(6) Phosphoenolpyruvate <=> Oxaloacetate. Reaction R00345 (SALB1_3569), as in step 3 of module M00173.
(7) Oxaloacetate <=> (S)-Malate. Reaction R00342 (SALB1_0485), as in step 10 of module M00009.
(8) (S)-Malate <=> L-Malyl-CoA. Reaction R01256. No gene is listed for this step.
(9) L-Malyl-CoA <=> Glyoxylate. Reaction R00473. No gene is listed for this step.
(10) Glyoxylate <=> Glycine. Reaction R00588. No gene is listed for this step.

De novo pyrimidine biosynthesis, glutamine (+ PRPP) => UMP (module M00051, partly present):
(1) L-Glutamine <=> Carbamoyl phosphate. 2 ATP + L-Glutamine + HCO3- + H2O <=> 2 ADP + Orthophosphate + L-Glutamate + Carbamoyl phosphate (R00575, EC 6.3.5.5). Catalysed by carbamoyl-phosphate synthase large subunit: SALB1_3422; carbamoyl-phosphate synthase small subunit: SALB1_3424.
(2) Carbamoyl phosphate <=> N-Carbamoyl-L-aspartate. Carbamoyl phosphate + L-Aspartate <=> Orthophosphate + N-Carbamoyl-L-aspartate (R01397, EC 2.1.3.2). Catalysed by aspartate carbamoyltransferase catalytic subunit: SALB1_3626.
(3) N-Carbamoyl-L-aspartate <=> (S)-Dihydroorotate. (S)-Dihydroorotate + H2O <=> N-Carbamoyl-L-aspartate (R01993, EC 3.5.2.3). Catalysed by dihydroorotase: SALB1_1565.
(4) (S)-Dihydroorotate <=> Orotate. (S)-Dihydroorotate + Quinone <=> Orotate + Hydroquinone (R01868, EC 1.3.5.2). Catalysed by dihydroorotate dehydrogenase: SALB1_3242.
(5) Orotate + 5-Phospho-alpha-D-ribose 1-diphosphate <=> Orotidine 5'-phosphate. Orotidine 5'-phosphate + Diphosphate <=> Orotate + 5-Phospho-alpha-D-ribose 1-diphosphate (R01870, EC 2.4.2.10). Catalysed by orotate phosphoribosyltransferase: SALB1_2143.
(6) Orotidine 5'-phosphate <=> UMP. Orotidine 5'-phosphate <=> UMP + CO2 (R00965, EC 4.1.1.23). Catalysed by orotidine-5'-phosphate decarboxylase: SALB1_0468.

Ubiquinone biosynthesis, prokaryotes, chorismate (+ polyprenyl-PP) => ubiquinol (module M00117, partly present):
(1) Chorismate <=> 4-Hydroxybenzoate. Reaction R01302. No gene is listed for this step.
(2) 4-Hydroxybenzoate + all-trans-Polyprenyl diphosphate <=> 4-Hydroxy-3-polyprenylbenzoate. all-trans-Polyprenyl diphosphate + 4-Hydroxybenzoate <=> 4-Hydroxy-3-polyprenylbenzoate + Diphosphate (R05000, EC 2.5.1.39). Catalysed by 4-hydroxybenzoate polyprenyltransferase: SALB1_3415.
(3) 4-Hydroxy-3-polyprenylbenzoate <=> 2-Polyprenylphenol. Reaction R04985. No gene is listed for this step.
(4) 2-Polyprenylphenol <=> 2-Polyprenyl-6-hydroxyphenol. 2-Polyprenylphenol + NADPH + H+ + Oxygen <=> 2-Polyprenyl-6-hydroxyphenol + NADP+ + H2O (R08768, EC 1.14.13.240). Catalysed by 2-polyprenylphenol 6-hydroxylase: SALB1_3611.
(5) 2-Polyprenyl-6-hydroxyphenol <=> 2-Polyprenyl-6-methoxyphenol. 2-Polyprenyl-6-hydroxyphenol + S-Adenosyl-L-methionine <=> 2-Polyprenyl-6-methoxyphenol + S-Adenosyl-L-homocysteine (R08769, EC 2.1.1.222). Catalysed by 2-polyprenyl-6-hydroxyphenyl methylase / 3-demethylubiquinone-9 3-methyltransferase: SALB1_3373.
(6) 2-Polyprenyl-6-methoxyphenol <=> 2-Methoxy-6-all-trans-polyprenyl-1,4-benzoquinol. 2-Polyprenyl-6-methoxyphenol + Oxygen <=> 2-Methoxy-6-all-trans-polyprenyl-1,4-benzoquinol + H2O (R12658, EC 1.14.13.-). Catalysed by 2-octaprenyl-6-methoxyphenol hydroxylase: SALB1_3612.
(7) 2-Methoxy-6-all-trans-polyprenyl-1,4-benzoquinol <=> 5-Methoxy-2-methyl-3-(all-trans-polyprenyl)benzene-1,4-diol. S-Adenosyl-L-methionine + 2-Methoxy-6-all-trans-polyprenyl-1,4-benzoquinol <=> S-Adenosyl-L-homocysteine + 5-Methoxy-2-methyl-3-(all-trans-polyprenyl)benzene-1,4-diol (R09737, EC 2.1.1.201). Catalysed by demethylmenaquinone methyltransferase / 2-methoxy-6-polyprenyl-1,4-benzoquinol methylase: SALB1_1686.
(8) 5-Methoxy-2-methyl-3-(all-trans-polyprenyl)benzene-1,4-diol <=> 3-Demethylubiquinol. Reaction R12067. No gene is listed for this step.
(9) 3-Demethylubiquinol <=> Ubiquinol. S-Adenosyl-L-methionine + 3-Demethylubiquinol <=> S-Adenosyl-L-homocysteine + Ubiquinol (R12657, EC 2.1.1.64). Catalysed by 2-polyprenyl-6-hydroxyphenyl methylase / 3-demethylubiquinone-9 3-methyltransferase: SALB1_3373.

Thiamine biosynthesis, prokaryotes, AIR (+ DXP/tyrosine) => TMP/TPP (module M00127, partly present):
(1) Sulfur-carrier protein <=> Adenylyl-[sulfur-carrier protein]. Reaction R07459. No gene is listed for this step.
(2) Adenylyl-[sulfur-carrier protein] <=> Thiocarboxy-[sulfur-carrier protein]. Reaction R07461. No gene is listed for this step.
(3) New starting compound: L-Tyrosine <=> Iminoglycine. Reaction R10246. No gene is listed for this step.
(4) 1-Deoxy-D-xylulose 5-phosphate + Iminoglycine + Thiocarboxy-[sulfur-carrier protein] <=> 2-[(2R,5Z)-2-Carboxy-4-methylthiazol-5(2H)-ylidene]ethyl phosphate. 1-Deoxy-D-xylulose 5-phosphate + Iminoglycine + Thiocarboxy-[sulfur-carrier protein] <=> 2-[(2R,5Z)-2-Carboxy-4-methylthiazol-5(2H)-ylidene]ethyl phosphate + Sulfur-carrier protein + 2 H2O (R10247, EC 2.8.1.10). Catalysed by thiazole synthase: SALB1_2170.
(5) 2-[(2R,5Z)-2-Carboxy-4-methylthiazol-5(2H)-ylidene]ethyl phosphate <=> 2-(2-Carboxy-4-methylthiazol-5-yl)ethyl phosphate. Reaction R09977. No gene is listed for this step.
(6) New starting compound: Aminoimidazole ribotide <=> 4-Amino-2-methyl-5-(phosphooxymethyl)pyrimidine. Aminoimidazole ribotide + S-Adenosyl-L-methionine <=> 4-Amino-2-methyl-5-(phosphooxymethyl)pyrimidine + 5'-Deoxyadenosine + L-Methionine + Formate + CO (R03472, EC 4.1.99.17). Catalysed by phosphomethylpyrimidine synthase: SALB1_1241.
(7) 4-Amino-2-methyl-5-(phosphooxymethyl)pyrimidine <=> 4-Amino-5-hydroxymethyl-2-methylpyrimidine diphosphate. Reaction R04509 (SALB1_0393), as in step 3 of module M00899.
(8) 4-Amino-5-hydroxymethyl-2-methylpyrimidine diphosphate + 2-(2-Carboxy-4-methylthiazol-5-yl)ethyl phosphate <=> Thiamin monophosphate. 4-Amino-5-hydroxymethyl-2-methylpyrimidine diphosphate + 2-(2-Carboxy-4-methylthiazol-5-yl)ethyl phosphate <=> Thiamin monophosphate + Diphosphate + CO2 (R10712, EC 2.5.1.3). Catalysed by thiamine-phosphate pyrophosphorylase: SALB1_0394.
(9) Thiamin monophosphate <=> Thiamin diphosphate. ATP + Thiamin monophosphate <=> ADP + Thiamin diphosphate (R00617, EC 2.7.4.16). Catalysed by thiamine-monophosphate kinase: SALB1_3697.

Pantothenate biosynthesis, valine/L-aspartate => pantothenate (module M00119, partly present):
(1) L-Valine <=> 3-Methyl-2-oxobutanoic acid. Reaction R01214 (SALB1_2992), as in step 5 of module M00019.
(2) 3-Methyl-2-oxobutanoic acid <=> 2-Dehydropantoate. 5,10-Methylenetetrahydrofolate + 3-Methyl-2-oxobutanoic acid + H2O <=> Tetrahydrofolate + 2-Dehydropantoate (R01226, EC 2.1.2.11). Catalysed by 3-methyl-2-oxobutanoate hydroxymethyltransferase: SALB1_2718.
(3) 2-Dehydropantoate <=> (R)-Pantoate. (R)-Pantoate + NADP+ <=> 2-Dehydropantoate + NADPH + H+ (R02472, EC 1.1.1.169). Catalysed by 2-dehydropantoate 2-reductase: SALB1_0799, SALB1_2066.
(4) New starting compound: L-Aspartate <=> beta-Alanine. L-Aspartate <=> beta-Alanine + CO2 (R00489, EC 4.1.1.15). Catalysed by glutamate decarboxylase: SALB1_2955.
(5) (R)-Pantoate + beta-Alanine <=> Pantothenate. ATP + (R)-Pantoate + beta-Alanine <=> AMP + Diphosphate + Pantothenate (R02473, EC 6.3.2.1). Catalysed by pantoate--beta-alanine ligase: SALB1_2719.

Pyridoxal phosphate biosynthesis, erythrose-4P => pyridoxal-P (module M00124, partly present):
(1) D-Erythrose 4-phosphate <=> 4-Phospho-D-erythronate. Reaction R01825. No gene is listed for this step.
(2) 4-Phospho-D-erythronate <=> 2-Oxo-3-hydroxy-4-phosphobutanoate. Reaction R04210. No gene is listed for this step.
(3) 2-Oxo-3-hydroxy-4-phosphobutanoate <=> O-Phospho-4-hydroxy-L-threonine. O-Phospho-4-hydroxy-L-threonine + 2-Oxoglutarate <=> 2-Oxo-3-hydroxy-4-phosphobutanoate + L-Glutamate (R05085, EC 2.6.1.52). Catalysed by phosphoserine aminotransferase: SALB1_1762, SALB1_3369.
(4) O-Phospho-4-hydroxy-L-threonine <=> 2-Amino-3-oxo-4-phosphonooxybutyrate. O-Phospho-4-hydroxy-L-threonine + NAD+ <=> 2-Amino-3-oxo-4-phosphonooxybutyrate + NADH + H+ (R05681, EC 1.1.1.262). Catalysed by 4-hydroxythreonine-4-phosphate dehydrogenase: SALB1_2101.
(5) 2-Amino-3-oxo-4-phosphonooxybutyrate <=> 3-Amino-2-oxopropyl phosphate. 2-Amino-3-oxo-4-phosphonooxybutyrate <=> 3-Amino-2-oxopropyl phosphate + CO2 (R07406, EC 1.1.1.262). Catalysed by 4-hydroxythreonine-4-phosphate dehydrogenase: SALB1_2101.
(6) 3-Amino-2-oxopropyl phosphate <=> Pyridoxine phosphate. 3-Amino-2-oxopropyl phosphate + 1-Deoxy-D-xylulose 5-phosphate <=> Pyridoxine phosphate + Orthophosphate + 2 H2O (R05838, EC 2.6.99.2). Catalysed by pyridoxine 5-phosphate synthase: SALB1_2774.
(7) Pyridoxine phosphate <=> Pyridoxal phosphate. Pyridoxine phosphate + Oxygen <=> Hydrogen peroxide + Pyridoxal phosphate (R00278, EC 1.4.3.5). Catalysed by pyridoxamine 5'-phosphate oxidase: SALB1_1190, SALB1_1462.

C5 isoprenoid biosynthesis, mevalonate pathway (module M00095, partly present):
(1) Acetyl-CoA <=> Acetoacetyl-CoA. Reaction R00238 (SALB1_0121, SALB1_0880, SALB1_1680, SALB1_2681, SALB1_2453), as in step 28 of module M00087.
(2) Acetoacetyl-CoA + Acetyl-CoA <=> (S)-3-Hydroxy-3-methylglutaryl-CoA. (S)-3-Hydroxy-3-methylglutaryl-CoA + CoA <=> Acetyl-CoA + H2O + Acetoacetyl-CoA (R01978, EC 2.3.3.10). Catalysed by hydroxymethylglutaryl-CoA synthase: SALB1_2163.
(3) (S)-3-Hydroxy-3-methylglutaryl-CoA <=> (R)-Mevalonate. Reaction R02082. No gene is listed for this step.
(4) (R)-Mevalonate <=> (R)-5-Phosphomevalonate. Reaction R02245. No gene is listed for this step.
(5) (R)-5-Phosphomevalonate <=> (R)-5-Diphosphomevalonate. ATP + (R)-5-Phosphomevalonate <=> ADP + (R)-5-Diphosphomevalonate (R03245, EC 2.7.4.2). Catalysed by phosphomevalonate kinase: SALB1_2161.
(6) (R)-5-Diphosphomevalonate <=> Isopentenyl diphosphate. ATP + (R)-5-Diphosphomevalonate <=> ADP + Orthophosphate + Isopentenyl diphosphate + CO2 (R01121, EC 4.1.1.33). Catalysed by diphosphomevalonate decarboxylase: SALB1_2162.
(7) Isopentenyl diphosphate <=> Dimethylallyl diphosphate (R01123, EC 5.3.3.2). Catalysed by isopentenyl-diphosphate Delta-isomerase: SALB1_2159.

Betaine degradation, bacteria, betaine => pyruvate (module M00975, partly present):
(1) Betaine <=> N,N-Dimethylglycine. Betaine + NADH + H+ + Oxygen <=> N,N-Dimethylglycine + NAD+ + Formaldehyde + H2O (R13016, EC 1.14.13.251). Catalysed by glycine betaine monooxygenase A: SALB1_0922; glycine betaine monooxygenase B: SALB1_0921.
(2) N,N-Dimethylglycine <=> Sarcosine. Reaction R01564 or R01565 or R13028. No gene is listed for this step.
(3) Sarcosine <=> Glycine. Sarcosine + H2O + Oxygen <=> Glycine + Formaldehyde + Hydrogen peroxide (R00610, EC 1.5.3.1). Catalysed by sarcosine oxidase: SALB1_2917; sarcosine oxidase, subunit alpha: SALB1_0914; sarcosine oxidase, subunit beta: SALB1_0916; sarcosine oxidase, subunit delta: SALB1_0915; sarcosine oxidase, subunit gamma: SALB1_0913. Alternatively: Sarcosine + Tetrahydrofolate + Oxygen <=> Glycine + 5,10-Methylenetetrahydrofolate + Hydrogen peroxide (R12967, EC 1.5.3.24). Catalysed by sarcosine oxidase, subunit alpha: SALB1_0914; sarcosine oxidase, subunit beta: SALB1_0916; sarcosine oxidase, subunit delta: SALB1_0915; sarcosine oxidase, subunit gamma: SALB1_0913.
(4) Glycine <=> L-Serine. Reaction R00945 (SALB1_0918, SALB1_3703), as in step 1 of module M00346.
(5) L-Serine <=> Pyruvate. L-Serine <=> Pyruvate + Ammonia (R00220, EC 4.3.1.17, 4.3.1.19). Catalysed by L-serine dehydratase: SALB1_0917; threonine dehydratase: SALB1_0132, SALB1_2548.

Leucine degradation, leucine => acetoacetate + acetyl-CoA (module M00036, partly present):
(1) L-Leucine <=> 4-Methyl-2-oxopentanoate. L-Leucine + 2-Oxoglutarate <=> 4-Methyl-2-oxopentanoate + L-Glutamate (R01090, EC 2.6.1.42). Catalysed by branched-chain amino acid aminotransferase: SALB1_2992.
(2) 4-Methyl-2-oxopentanoate + Enzyme N6-(lipoyl)lysine => [Dihydrolipoyllysine-residue (2-methylpropanoyl)transferase] S-(3-methylbutanoyl)dihydrolipoyllysine. Reaction R07601 then R07602. No gene is listed for this step.
(3) [Dihydrolipoyllysine-residue (2-methylpropanoyl)transferase] S-(3-methylbutanoyl)dihydrolipoyllysine <=> 3-Methylbutanoyl-CoA + Enzyme N6-(dihydrolipoyl)lysine. Reaction R04097. No gene is listed for this step.
(4) Enzyme N6-(dihydrolipoyl)lysine <=> Enzyme N6-(lipoyl)lysine. Reaction R07618 (SALB1_1356, SALB1_2926), as in step 6 of module M00009.
(5) From the product of step 3: 3-Methylbutanoyl-CoA <=> 3-Methylcrotonyl-CoA. 3-Methylbutanoyl-CoA + FAD <=> 3-Methylcrotonyl-CoA + FADH2 (R04095, EC 1.3.8.7). Catalysed by acyl-CoA dehydrogenase: SALB1_2691.
(6) 3-Methylcrotonyl-CoA <=> 3-Methylglutaconyl-CoA. Reaction R04138. No gene is listed for this step.
(7) 3-Methylglutaconyl-CoA <=> (S)-3-Hydroxy-3-methylglutaryl-CoA. Reaction R02085. No gene is listed for this step.
(8) (S)-3-Hydroxy-3-methylglutaryl-CoA <=> Acetoacetate. (S)-3-Hydroxy-3-methylglutaryl-CoA <=> Acetyl-CoA + Acetoacetate (R01360, EC 4.1.3.4). Catalysed by hydroxymethylglutaryl-CoA lyase: SALB1_2504.
